Cardiolipin Biosynthesis CL(10:0/14:0/24:1(11Z)/24:0) (SMP0003467, PW004265)

Organism: Saccharomyces cerevisiae
Category: Metabolite Pathway / Metabolic

Summary
The biosynthesis of cardiolipin (CL) begins in the endoplasmic reticulum. Glycerone phosphate interacts with an NADPH resulting in the release of NADP and glycerol 3-phosphate. Glycerol 3-phosphate reacts with glycerol-3-phosphate O-acyltransferase resulting in the release of 1-acyl-sn-glycerol 3-phosphate (lysophosphatidic acid or LysoPA). The resulting compound reacts with an acyl-CoA via lysophosphatidate acyltransferase, resulting in the release of a phosphatidic acid (PA or 1,2-diacyl-sn-glycerol 3-phosphate). Phosphatidic acid is transported to the mitochondrial outer membrane. Once in, it gets transported into the mitochondrial inner membrane. The phosphatidic acid reacts with cytidine triphosphate through a phosphatidate cytidyltransferase resulting in the release of a CDP-diacylglycerol (CDP-DG). The resulting compound reacts with a glycerol 3-phosphate through a CDP-diacylglycerol-glycerol-3-phosphate 3-phosphatidyltransferase resulting in the release of cytidine monophosphate and phosphatidylglycerophosphate (PGP). PGP reacts with phosphatidylglycerophosphatase GEP4 resulting in the release of phosphatidylglycerol (PG). PG reacts with a CDP-DG through a cardiolipin synthase resulting in the release of CL and cytidine monophosphate. Cardiolipin remodelling begins with the removal of an acyl chain to form 1-monolysocardiolipin (1-MLCL) via the lipase Cld1p. This is followed by the enzyme Taz1p transferring an acyl chain from a phospholipid (e.g. phosphatidylcholine) to reform cardiolipin.

Reactions and transport
1. Hydrogen Ion + Glycerone phosphate + NADPH => NADP + Glycerol 3-phosphate
2. (2E)-Hexadecenoyl-CoA + Glycerol 3-phosphate => Coenzyme A + 1-palmitoylglycerol 3-phosphate; enzyme: Glycerol-3-phosphate O-acyltransferase (GPT2, SCT1)
3. Palmityl-CoA + 1-palmitoylglycerol 3-phosphate => Coenzyme A + PA(10:0/14:0); enzyme: oleoyl-CoA: lysophosphatidate acyltransferase (LOA1, ALE1, TGL4, SLC1, TGL5)
4. Transport: PA(10:0/14:0) [Mitochondrial Outer Membrane] => PA(10:0/14:0) [Inner Membrane]; transporter: Ups1/Mdm35p heterodimer (UPS1, MDM35)
5. Transport: PA(10:0/14:0) [Endoplasmic Reticulum] => PA(10:0/14:0) [Mitochondrial Outer Membrane]; transporter: ERMES COMPLEX (MMM1, MDM12, MDM10, MDM34)
6. PA(10:0/14:0) + Cytidine triphosphate + Hydrogen Ion => CDP-DG(10:0/14:0) + Pyrophosphate; enzyme: Phosphatidate cytidylyltransferase (CDS1, TAM41); EC 2.7.7.41
7. CDP-DG(10:0/14:0) + Glycerol 3-phosphate => Cytidine monophosphate + PGP(16:0/16:0) + Hydrogen Ion; enzyme: CDP-diacylglycerol--glycerol-3-phosphate 3-phosphatidyltransferase (PGS1); EC 2.7.8.5
8. Water + PGP(16:0/16:0) => PG(16:0/16:0) + Phosphate; enzyme: Phosphatidylglycerophosphatase GEP4, mitochondrial (GEP4); EC 3.1.3.27
9. CDP-DG(24:1(11Z)/24:0) + PG(16:0/16:0) => Cytidine monophosphate + CL(10:0/14:0/24:1(11Z)/24:0) + Hydrogen Ion; enzyme: Cardiolipin synthase (CMP-forming) (CRD1); EC 2.7.8.41
10. CL(10:0/14:0/24:1(11Z)/24:0) => CL(10:0/14:0/24:1(11Z)/24:0) (the change is not specified)
11. CL(10:0/14:0/24:1(11Z)/24:0) => 1-MLCL(0:0/16:0/16:0/16:0); enzyme: lipase Cldp1 (CENPK1137D_3078)
12. 1-MLCL(0:0/16:0/16:0/16:0) => 2-MLCL(16:0/16:0/16:0/0:0)
13. 2-MLCL(16:0/16:0/16:0/0:0) => 2-MLCL(16:0/16:0/16:0/0:0) (the change is not specified)
14. 2-MLCL(16:0/16:0/16:0/0:0) => CL(10:0/14:0/24:1(11Z)/24:0); enzyme: transacylase Taz1p (CENPK1137D_1833)

Proteins
Glycerol-3-phosphate O-acyltransferase 2 (GPT2, P36148); Glycerol-3-phosphate O-acyltransferase 1 (SCT1, P32784); acyl-CoA:lyso-phospholipid acyltransferase (ALE1, Q08548); Probable 1-acyl-sn-glycerol-3-phosphate acyltransferase (SLC1, P33333); Lipase 4 (TGL4, P36165); Lysophosphatidic acid:oleoyl-CoA acyltransferase 1 (LOA1, Q06508); Lipase 5 (TGL5, Q12043); CDP-diacylglycerol--glycerol-3-phosphate 3-phosphatidyltransferase (PGS1, P25578); Phosphatidate cytidylyltransferase, mitochondrial (TAM41, P53230); Phosphatidylglycerophosphatase GEP4, mitochondrial (GEP4, P38812); Protein UPS1, mitochondrial (UPS1, Q05776); Mitochondrial distribution and morphology protein 34 (MDM34, P53083); Phosphatidate cytidylyltransferase (CDS1, P38221); Mitochondrial distribution and morphology protein 35 (MDM35, O60200); Maintenance of mitochondrial morphology protein 1 (MMM1, P41800); Mitochondrial distribution and morphology protein 10 (MDM10, P18409); Mitochondrial distribution and morphology protein 12 (MDM12, Q92328); Cardiolipin synthase (CMP-forming) (CRD1, Q07560); lipase Cldp1 (CENPK1137D_3078, N1P9W4); transacylase Taz1p (CENPK1137D_1833, N1NWI7)

Metabolites
(2E)-Hexadecenoyl-CoA; 1-MLCL(0:0/16:0/16:0/16:0); 1-palmitoylglycerol 3-phosphate; 2-MLCL(16:0/16:0/16:0/0:0); CDP-DG(10:0/14:0); CDP-DG(24:1(11Z)/24:0); CL(10:0/14:0/24:1(11Z)/24:0); Coenzyme A; Cytidine monophosphate; Cytidine triphosphate; Glycerol 3-phosphate; Glycerone phosphate; Hydrogen Ion; NADP; NADPH; PA(10:0/14:0); PG(16:0/16:0); PGP(16:0/16:0); Palmityl-CoA; Phosphate; Pyrophosphate; Water

References
PMID 8196651, PMID 7961476, PMID 15210723, PMID 7476212, PMID 8789261, PMID 9169874, PMID 11544256, PMID 8196765, PMID 24374639, PMID 7608137, PMID 1332308, PMID 8972579, PMID 8203164